One subsystem of AzL2_transposed_filled_constrained (YahyaFarooqi/AntiGEM), a genome-scale metabolic model of Bacillus subtilis subsp. subtilis str. 168: 14 reactions and 27 genes.
The model file names no subsystems; reactions are grouped by the subsystem or pathway that their identifiers have in BiGG, VMH, KEGG or MetaCyc, so a group may be only a fragment of its pathway.

reaction | equation | compartment | EC | gene rule | PMID
3  AMP transport inout via proton symport | 3 AMP [extracellular space] + H+ [extracellular space] => 3 AMP [cytosol] + H+ [cytosol] | several | - | - | - Closed in the default model.
L phenylalanine reversible transport via proton symport | H+ [extracellular space] + L-Phenylalanine [extracellular space] => H+ [cytosol] + L-Phenylalanine [cytosol] | several | - | - | - Closed in the default model.
L arginine phosphate transport inout via proton symport | L Arginine phosphate [extracellular space] + H+ [extracellular space] => L Arginine phosphate [cytosol] + H+ [cytosol] | several | - | - | - Closed in the default model.
Calcium transport inout via proton antiporter | Calcium [extracellular space] + H+ [cytosol] => Calcium [cytosol] + H+ [extracellular space] | several | - | chaA | -
Citrate transport in via Mg complex | Citrate [extracellular space] + H+ [extracellular space] + Magnesium [extracellular space] => Citrate [cytosol] + H+ [cytosol] + Magnesium [cytosol] | several | - | citM | - Closed in the default model.
Ferric iron uptake, plasma membrane | Iron (Fe3+) [extracellular space] => Iron (Fe3+) [cytosol] | several | - | efeU and efeM and efeB | -
Na+/glutamate symport | L-Glutamate [extracellular space] + Sodium [extracellular space] => L-Glutamate [cytosol] + Sodium [cytosol] | several | - | tcyP or gltT | - Closed in the default model.
L glutamate transport via proton symport  reversible | L-Glutamate [extracellular space] + H+ [extracellular space] => L-Glutamate [cytosol] + H+ [cytosol] | several | - | gltT or gltP | -
Potassium transport via uniport (facilitated diffusion) | Potassium [extracellular space] => Potassium [cytosol] | several | - | kbfO | -
L-methionine transport via ABC system | ATP [cytosol] + H2O [cytosol] + L-Methionine [extracellular space] => ADP [cytosol] + H+ [cytosol] + L-Methionine [cytosol] + Phosphate [cytosol] | several | - | (metQ and metP and metN) or (tcyJ and tcyK and tcyL and tcyM and tcyN) | - Closed in the default model.
Magnesium transport in/out via permease (no H+) | Magnesium [extracellular space] => Magnesium [cytosol] | several | - | mgtE or yfjQ or yqxL | -
Sulfate transport in via proton symport | H+ [extracellular space] + Sulfate [extracellular space] => H+ [cytosol] + Sulfate [cytosol] | several | - | ybaR or cysP or yvdB | -
L tryptophan reversible transport via proton symport | H+ [extracellular space] + L-Tryptophan [extracellular space] => H+ [cytosol] + L-Tryptophan [cytosol] | several | - | trpP | -
D-glucose transport via PEP:Pyr PTS | D-Glucose [extracellular space] + Phosphoenolpyruvate [cytosol] => D-Glucose 6-phosphate [cytosol] + Pyruvate [cytosol] | several | - | ptsG and ptsH and ptsI | -

Genes: chaA, citM, efeU, efeM, efeB, tcyP, gltT, gltP, kbfO, metQ, metP, metN, tcyJ, tcyK, tcyL, tcyM, tcyN, mgtE, yfjQ, yqxL, ybaR, cysP, yvdB, trpP, ptsG, ptsH, ptsI

Subsystem: Transport